One subsystem of SRR9220187.asm1 (Gibbons-Lab/2021_microbiome_course_data), a genome-scale metabolic model of an organism or community that the file does not name: 5 reactions and 9 genes.
The model file names no subsystems; reactions are grouped by the subsystem or pathway that their identifiers have in BiGG, VMH, KEGG or MetaCyc, so a group may be only a fragment of its pathway.

- 4 Hydroxy 2 oxoglutarate <-> Glyoxylate + Pyruvate in the cytosol. 2-dehydro-3-deoxy-phosphogluconate aldolase (EC 4.1.3.16, 4.1.3.42), encoded by k141_102_15 or (k141_110_26 and k141_110_33).
- Glyoxylate + H2O + NAD+ -> 2 H+ + NADH + Oxalate in the cytosol. Glyoxylate oxidase, encoded by k141_150_24 or k141_157_20 or k141_99_3.
- Glyoxylate + H2O + O2 -> Hydrogen peroxide + H+ + Oxalate in the cytosol. Glyoxylate dehydrogenase (EC 1.2.3.5), encoded by k141_102_19.
- (R)-3-Hydroxybutyryl-CoA <-> Crotonoyl-CoA + H2O in the cytosol. (3R)-3-Hydroxybutanoyl-CoA hydro-lyase (EC 4.2.1.55), encoded by k141_24_1.
- 2-Hydroxy-3-oxopropanoate + H+ + NADPH -> (R)-Glycerate + NADP+ in the cytosol. Tartronate semialdehyde reductase (NADP), encoded by k141_4_49.

Genes: k141_102_15, k141_110_26, k141_110_33, k141_150_24, k141_157_20, k141_99_3, k141_102_19, k141_24_1, k141_4_49

Subsystem: Glyoxylate and dicarboxylate metabolism